A KEGG organism pathway
Organism: Nocardioides sp. WV_118_6 (Prokaryotes > Bacteria > Actinomycetota > Nocardioides)
Derived from the reference map by orthology, which does not show that the pathway is active here.
Only part of this genome's gene assignments is listed here.

Genes
  fliG (ABFU82_25355): flagellar motor switch protein FliG [K02410]
  fliN (ABFU82_25290): flagellar motor switch protein FliN [K02417]

Name of this pathway: Bacterial chemotaxis - Nocardioides sp. WV_118_6
KEGG pathway nocw02030
Class: Cellular Processes > Cell motility
